mitocore_v1.01 (Rmayana/frontier-research-harness): Glycine and Serine Metabolism
Organism: an organism or community that the file does not name
4 reactions.
The model file names no subsystems; reactions are grouped by the subsystem or pathway that their identifiers have in BiGG, VMH, KEGG or MetaCyc, so a group may be only a fragment of its pathway.

1. phosphoglycerate dehydrogenase, EC 1.1.1.95
   NAD + 3-Phospho-D-glycerate <-> H + NADH + 3-Phosphonooxypyruvate  (cytosol)

2. phosphoserine transaminase, EC 2.6.1.52
   L-Glutamate + 3-Phosphonooxypyruvate <-> 2-Oxoglutarate + O-Phospho-L-serine  (cytosol)

3. phosphoserine phosphatase, EC 3.1.3.3
   H2O + O-Phospho-L-serine -> Orthophosphate + L-Serine  (cytosol)

4. glycine hydroxymethyltransferase, EC 2.1.2.1
   Tetrahydrofolate + L-Serine <-> H2O + Glycine + 5,10-Methylenetetrahydrofolate  (cytosol)